AGORA2 Staphylococcus aureus subsp aureus 132: Inositol phosphate metabolism
Organism: Staphylococcus aureus subsp aureus 132
3 reactions and 1 gene.

- Water + 1D-myo-inositol 1-phosphate(2-) -> myo-inositol + hydrogenphosphate in the cytosol. Myo-Inositol 1-Phosphatase (EC 3.1.3.25), encoded by SA132E_RS0105965.
- Water + 1D-myo-inositol 3-phosphate(2-) -> myo-inositol + hydrogenphosphate in the cytosol. Myo-Inositol 3-Phosphatase (EC 3.1.3.25), encoded by SA132E_RS0105965.
- Water + 1D-myo-inositol 4-phosphate(2-) -> myo-inositol + hydrogenphosphate in the cytosol. Myo-Inositol 4-Phosphatase (EC 3.1.3.25), encoded by SA132E_RS0105965.